699037.5.PATRIC.KEGGprot.bhi (csbl/cdifficile_diet_interactions): Sulfur metabolism
Organism: an organism or community that the file does not name
4 reactions and 6 genes.
The model file names no subsystems; reactions are grouped by the subsystem or pathway that their identifiers have in BiGG, VMH, KEGG or MetaCyc, so a group may be only a fragment of its pathway.
Identifiers like pam:PANA_1376 are KEGG genes, often of other species, which seem to stand in for this genome's matching genes.

1. alkanesulfonate, reduced-FMN:oxygen oxidoreductase (rxn07204_c), EC 1.14.14.5
   Alkanesulfonate + FMNH2 + O2 <=> FMN + Sulfite + RCHO + H2O  (cytosol)
   Genes: pam:PANA_1376

2. thiosulfate:cyanide sulfurtranserase (rxn01416_c), EC 2.8.1.1
   HCN + H2S2O3 <=> Thiocyanate + H+ + Sulfite  (cytosol)
   Genes: cdf:CD630_15350

3. dimethyl sulfide:menaquinone oxidoreductase (rxn16343_c), EC 1.8.5.3
   Methyl sulfide + H2O + mql7 <=> DMSO + Menaquinol  (cytosol)
   Genes: loki:Lokiarch_16140 or vfi:VF_A0081

4. 3'-Phospho-5'-Adenylyl Sulfate 3'-Phosphohydrolase (rxn33222_c), EC 3.1.3.7
   H2O + 3-phosphoadenylylsulfate => Phosphate + APS  (cytosol)
   Genes: cdc:CD196_1175 or oho:Oweho_1258